Model Exported from COBRA Toolbox (emilpaulitz/PCM): Water-water cycle (part 25 of 57)
Organism: an organism or community that the file does not name
1323 reactions and 61 genes.

571. photosystem II, EC 1.10.3.9
   2 H2O, water [chloroplast] + 4 H+, proton [chloroplast] + 4 Photon [chloroplast] + 2 Plastoquinone-9 [chloroplast] + 0.00851752 prot_G00277 [chloroplast] + 0.00847227 prot_G00279 [chloroplast] + 0.0043989 prot_G00287 [chloroplast] + 0.00585607 prot_G00307 [chloroplast] + 0.00411388 prot_G00566 [chloroplast] + 0.00354605 prot_G00567 [chloroplast] + 0.00334461 prot_G00915 [chloroplast] + 0.00721216 prot_G01119 [chloroplast] + 0.0106272 prot_G01304 [chloroplast] + 0.0170967 prot_G01604 [chloroplast] + 0.0118793 prot_G01643 [chloroplast] + 0.00884852 prot_G01678 [chloroplast] + 0.00340117 prot_G01683 [chloroplast] + 0.0266649 prot_G01705 [chloroplast] + 0.00342562 prot_P56779 [chloroplast] + 0.00150243 prot_P56781 [chloroplast] + 0.0025454 prot_P56782 [chloroplast] + 0.00239724 prot_P56790 [chloroplast] + 0.00163125 prot_P60129 [chloroplast] + 0.00139477 prot_P61839 [chloroplast] + 0.00161446 prot_P62095 [chloroplast] + 0.00152104 prot_P62100 [chloroplast] + 0.00138054 prot_P62109 [chloroplast] + 0.00172321 prot_P62113 [chloroplast] → O2, oxygen [chloroplast] + 4 H+, proton [thylakoidLumen] + 2 Plastoquinol-9 [chloroplast]
   Genes: ATTaz_0_CG10250 and ATTaz_0_CG10360 and ATTaz_0_CG10850 and ATTaz_0_CG11000 and ATTaz_0_CG11200 and ATTaz_0_1G15460 and ATTaz_0_1G42060 and ATTaz_0_1G59500 and ATTaz_0_1G70150 and ATTaz_0_2G13910 and ATTaz_0_2G29660 and ATTaz_0_3G30370 and ATTaz_0_4G28460 and ATTaz_0_5G64940 and AtCg00070 and AtCg00080 and AtCg00220 and AtCg00300 and AtCg00550 and AtCg00560 and AtCg00570 and AtCg00580 and AtCg00690 and AtCg00700

572. photosystem II, EC 1.10.3.9
   2 H2O, water [chloroplast] + 4 H+, proton [chloroplast] + 4 Photon [chloroplast] + 2 Plastoquinone-9 [chloroplast] + 0.00847227 prot_G00279 [chloroplast] + 0.0043989 prot_G00287 [chloroplast] + 0.00585607 prot_G00307 [chloroplast] + 0.00411388 prot_G00566 [chloroplast] + 0.00354605 prot_G00567 [chloroplast] + 0.00863284 prot_G00585 [chloroplast] + 0.00334461 prot_G00915 [chloroplast] + 0.00721216 prot_G01119 [chloroplast] + 0.0106272 prot_G01304 [chloroplast] + 0.0170967 prot_G01589 [chloroplast] + 0.00340117 prot_G01626 [chloroplast] + 0.0118793 prot_G01643 [chloroplast] + 0.00884852 prot_G01678 [chloroplast] + 0.0266649 prot_G01705 [chloroplast] + 0.00342562 prot_P56779 [chloroplast] + 0.00150243 prot_P56781 [chloroplast] + 0.0025454 prot_P56782 [chloroplast] + 0.00239724 prot_P56790 [chloroplast] + 0.00163125 prot_P60129 [chloroplast] + 0.00139477 prot_P61839 [chloroplast] + 0.00161446 prot_P62095 [chloroplast] + 0.00152104 prot_P62100 [chloroplast] + 0.00138054 prot_P62109 [chloroplast] + 0.00172321 prot_P62113 [chloroplast] → O2, oxygen [chloroplast] + 4 H+, proton [thylakoidLumen] + 2 Plastoquinol-9 [chloroplast]
   Genes: ATTaz_0_CG10250 and ATTaz_0_CG10360 and ATTaz_0_CG10700 and ATTaz_0_CG10710 and ATTaz_0_CG11200 and ATTaz_0_1G42060 and ATTaz_0_1G59500 and ATTaz_0_1G70150 and ATTaz_0_2G13910 and ATTaz_0_2G29660 and ATTaz_0_2G29860 and ATTaz_0_3G30370 and ATTaz_0_4G28460 and ATTaz_0_5G64940 and AtCg00070 and AtCg00080 and AtCg00220 and AtCg00300 and AtCg00550 and AtCg00560 and AtCg00570 and AtCg00580 and AtCg00690 and AtCg00700

573. photosystem II, EC 1.10.3.9
   2 H2O, water [chloroplast] + 4 H+, proton [chloroplast] + 4 Photon [chloroplast] + 2 Plastoquinone-9 [chloroplast] + 0.00851752 prot_G00277 [chloroplast] + 0.00847227 prot_G00279 [chloroplast] + 0.0043989 prot_G00287 [chloroplast] + 0.00585607 prot_G00307 [chloroplast] + 0.00411388 prot_G00566 [chloroplast] + 0.00354605 prot_G00567 [chloroplast] + 0.00334461 prot_G00915 [chloroplast] + 0.00721216 prot_G01119 [chloroplast] + 0.0106272 prot_G01304 [chloroplast] + 0.00340117 prot_G01583 [chloroplast] + 0.0170967 prot_G01589 [chloroplast] + 0.0118793 prot_G01643 [chloroplast] + 0.0266649 prot_G01705 [chloroplast] + 0.0114665 prot_G01724 [chloroplast] + 0.00342562 prot_P56779 [chloroplast] + 0.00150243 prot_P56781 [chloroplast] + 0.0025454 prot_P56782 [chloroplast] + 0.00239724 prot_P56790 [chloroplast] + 0.00163125 prot_P60129 [chloroplast] + 0.00139477 prot_P61839 [chloroplast] + 0.00161446 prot_P62095 [chloroplast] + 0.00152104 prot_P62100 [chloroplast] + 0.00138054 prot_P62109 [chloroplast] + 0.00172321 prot_P62113 [chloroplast] → O2, oxygen [chloroplast] + 4 H+, proton [thylakoidLumen] + 2 Plastoquinol-9 [chloroplast]
   Genes: ATTaz_0_CG10310 and ATTaz_0_CG10360 and ATTaz_0_CG10700 and ATTaz_0_CG11080 and ATTaz_0_CG11200 and ATTaz_0_1G15460 and ATTaz_0_1G42060 and ATTaz_0_1G59500 and ATTaz_0_1G70150 and ATTaz_0_2G13910 and ATTaz_0_2G29660 and ATTaz_0_3G30370 and ATTaz_0_4G28460 and ATTaz_0_5G64940 and AtCg00070 and AtCg00080 and AtCg00220 and AtCg00300 and AtCg00550 and AtCg00560 and AtCg00570 and AtCg00580 and AtCg00690 and AtCg00700

574. photosystem II, EC 1.10.3.9
   2 H2O, water [chloroplast] + 4 H+, proton [chloroplast] + 4 Photon [chloroplast] + 2 Plastoquinone-9 [chloroplast] + 0.00851752 prot_G00277 [chloroplast] + 0.00847227 prot_G00279 [chloroplast] + 0.0043989 prot_G00287 [chloroplast] + 0.00585607 prot_G00307 [chloroplast] + 0.00411388 prot_G00566 [chloroplast] + 0.00354605 prot_G00567 [chloroplast] + 0.00334461 prot_G00915 [chloroplast] + 0.00721216 prot_G01119 [chloroplast] + 0.0106272 prot_G01304 [chloroplast] + 0.00340117 prot_G01583 [chloroplast] + 0.0170967 prot_G01589 [chloroplast] + 0.0118793 prot_G01643 [chloroplast] + 0.00884852 prot_G01678 [chloroplast] + 0.0266649 prot_G01705 [chloroplast] + 0.00342562 prot_P56779 [chloroplast] + 0.00150243 prot_P56781 [chloroplast] + 0.0025454 prot_P56782 [chloroplast] + 0.00239724 prot_P56790 [chloroplast] + 0.00163125 prot_P60129 [chloroplast] + 0.00139477 prot_P61839 [chloroplast] + 0.00161446 prot_P62095 [chloroplast] + 0.00152104 prot_P62100 [chloroplast] + 0.00138054 prot_P62109 [chloroplast] + 0.00172321 prot_P62113 [chloroplast] → O2, oxygen [chloroplast] + 4 H+, proton [thylakoidLumen] + 2 Plastoquinol-9 [chloroplast]
   Genes: ATTaz_0_CG10250 and ATTaz_0_CG10360 and ATTaz_0_CG10700 and ATTaz_0_CG11080 and ATTaz_0_CG11200 and ATTaz_0_1G15460 and ATTaz_0_1G42060 and ATTaz_0_1G59500 and ATTaz_0_1G70150 and ATTaz_0_2G13910 and ATTaz_0_2G29660 and ATTaz_0_3G30370 and ATTaz_0_4G28460 and ATTaz_0_5G64940 and AtCg00070 and AtCg00080 and AtCg00220 and AtCg00300 and AtCg00550 and AtCg00560 and AtCg00570 and AtCg00580 and AtCg00690 and AtCg00700

575. photosystem II, EC 1.10.3.9
   2 H2O, water [chloroplast] + 4 H+, proton [chloroplast] + 4 Photon [chloroplast] + 2 Plastoquinone-9 [chloroplast] + 0.00851752 prot_G00277 [chloroplast] + 0.00847227 prot_G00279 [chloroplast] + 0.0043989 prot_G00287 [chloroplast] + 0.00585607 prot_G00307 [chloroplast] + 0.00411388 prot_G00566 [chloroplast] + 0.00354605 prot_G00567 [chloroplast] + 0.00334461 prot_G00915 [chloroplast] + 0.00721216 prot_G01119 [chloroplast] + 0.0106272 prot_G01304 [chloroplast] + 0.0170967 prot_G01604 [chloroplast] + 0.0118793 prot_G01643 [chloroplast] + 0.00340117 prot_G01676 [chloroplast] + 0.0266649 prot_G01705 [chloroplast] + 0.0114665 prot_G01724 [chloroplast] + 0.00342562 prot_P56779 [chloroplast] + 0.00150243 prot_P56781 [chloroplast] + 0.0025454 prot_P56782 [chloroplast] + 0.00239724 prot_P56790 [chloroplast] + 0.00163125 prot_P60129 [chloroplast] + 0.00139477 prot_P61839 [chloroplast] + 0.00161446 prot_P62095 [chloroplast] + 0.00152104 prot_P62100 [chloroplast] + 0.00138054 prot_P62109 [chloroplast] + 0.00172321 prot_P62113 [chloroplast] → O2, oxygen [chloroplast] + 4 H+, proton [thylakoidLumen] + 2 Plastoquinol-9 [chloroplast]
   Genes: ATTaz_0_CG10310 and ATTaz_0_CG10360 and ATTaz_0_CG10850 and ATTaz_0_CG10860 and ATTaz_0_CG11200 and ATTaz_0_1G15460 and ATTaz_0_1G42060 and ATTaz_0_1G59500 and ATTaz_0_1G70150 and ATTaz_0_2G13910 and ATTaz_0_2G29660 and ATTaz_0_3G30370 and ATTaz_0_4G28460 and ATTaz_0_5G64940 and AtCg00070 and AtCg00080 and AtCg00220 and AtCg00300 and AtCg00550 and AtCg00560 and AtCg00570 and AtCg00580 and AtCg00690 and AtCg00700

576. photosystem II, EC 1.10.3.9
   2 H2O, water [chloroplast] + 4 H+, proton [chloroplast] + 4 Photon [chloroplast] + 2 Plastoquinone-9 [chloroplast] + 0.00851752 prot_G00277 [chloroplast] + 0.00847227 prot_G00279 [chloroplast] + 0.0043989 prot_G00287 [chloroplast] + 0.00585607 prot_G00307 [chloroplast] + 0.00411388 prot_G00566 [chloroplast] + 0.00354605 prot_G00567 [chloroplast] + 0.00334461 prot_G00915 [chloroplast] + 0.00721216 prot_G01119 [chloroplast] + 0.0106272 prot_G01304 [chloroplast] + 0.00340117 prot_G01626 [chloroplast] + 0.0118793 prot_G01643 [chloroplast] + 0.0266649 prot_G01705 [chloroplast] + 0.0170967 prot_G01706 [chloroplast] + 0.0114665 prot_G01724 [chloroplast] + 0.00342562 prot_P56779 [chloroplast] + 0.00150243 prot_P56781 [chloroplast] + 0.0025454 prot_P56782 [chloroplast] + 0.00239724 prot_P56790 [chloroplast] + 0.00163125 prot_P60129 [chloroplast] + 0.00139477 prot_P61839 [chloroplast] + 0.00161446 prot_P62095 [chloroplast] + 0.00152104 prot_P62100 [chloroplast] + 0.00138054 prot_P62109 [chloroplast] + 0.00172321 prot_P62113 [chloroplast] → O2, oxygen [chloroplast] + 4 H+, proton [thylakoidLumen] + 2 Plastoquinol-9 [chloroplast]
   Genes: ATTaz_0_CG10310 and ATTaz_0_CG10360 and ATTaz_0_CG10710 and ATTaz_0_CG10990 and ATTaz_0_CG11200 and ATTaz_0_1G15460 and ATTaz_0_1G42060 and ATTaz_0_1G59500 and ATTaz_0_1G70150 and ATTaz_0_2G13910 and ATTaz_0_2G29660 and ATTaz_0_3G30370 and ATTaz_0_4G28460 and ATTaz_0_5G64940 and AtCg00070 and AtCg00080 and AtCg00220 and AtCg00300 and AtCg00550 and AtCg00560 and AtCg00570 and AtCg00580 and AtCg00690 and AtCg00700

577. photosystem II, EC 1.10.3.9
   2 H2O, water [chloroplast] + 4 H+, proton [chloroplast] + 4 Photon [chloroplast] + 2 Plastoquinone-9 [chloroplast] + 0.00851752 prot_G00277 [chloroplast] + 0.00847227 prot_G00279 [chloroplast] + 0.0043989 prot_G00287 [chloroplast] + 0.00585607 prot_G00307 [chloroplast] + 0.00411388 prot_G00566 [chloroplast] + 0.00354605 prot_G00567 [chloroplast] + 0.00334461 prot_G00915 [chloroplast] + 0.00721216 prot_G01119 [chloroplast] + 0.0106272 prot_G01304 [chloroplast] + 0.0170967 prot_G01589 [chloroplast] + 0.0118793 prot_G01643 [chloroplast] + 0.00340117 prot_G01683 [chloroplast] + 0.0266649 prot_G01705 [chloroplast] + 0.0114665 prot_G01724 [chloroplast] + 0.00342562 prot_P56779 [chloroplast] + 0.00150243 prot_P56781 [chloroplast] + 0.0025454 prot_P56782 [chloroplast] + 0.00239724 prot_P56790 [chloroplast] + 0.00163125 prot_P60129 [chloroplast] + 0.00139477 prot_P61839 [chloroplast] + 0.00161446 prot_P62095 [chloroplast] + 0.00152104 prot_P62100 [chloroplast] + 0.00138054 prot_P62109 [chloroplast] + 0.00172321 prot_P62113 [chloroplast] → O2, oxygen [chloroplast] + 4 H+, proton [thylakoidLumen] + 2 Plastoquinol-9 [chloroplast]
   Genes: ATTaz_0_CG10310 and ATTaz_0_CG10360 and ATTaz_0_CG10700 and ATTaz_0_CG11000 and ATTaz_0_CG11200 and ATTaz_0_1G15460 and ATTaz_0_1G42060 and ATTaz_0_1G59500 and ATTaz_0_1G70150 and ATTaz_0_2G13910 and ATTaz_0_2G29660 and ATTaz_0_3G30370 and ATTaz_0_4G28460 and ATTaz_0_5G64940 and AtCg00070 and AtCg00080 and AtCg00220 and AtCg00300 and AtCg00550 and AtCg00560 and AtCg00570 and AtCg00580 and AtCg00690 and AtCg00700

578. photosystem II, EC 1.10.3.9
   2 H2O, water [chloroplast] + 4 H+, proton [chloroplast] + 4 Photon [chloroplast] + 2 Plastoquinone-9 [chloroplast] + 0.00851752 prot_G00277 [chloroplast] + 0.00847227 prot_G00279 [chloroplast] + 0.0043989 prot_G00287 [chloroplast] + 0.00585607 prot_G00307 [chloroplast] + 0.00411388 prot_G00566 [chloroplast] + 0.00354605 prot_G00567 [chloroplast] + 0.00334461 prot_G00915 [chloroplast] + 0.00721216 prot_G01119 [chloroplast] + 0.0106272 prot_G01304 [chloroplast] + 0.0170967 prot_G01604 [chloroplast] + 0.0118793 prot_G01643 [chloroplast] + 0.00340117 prot_G01676 [chloroplast] + 0.00884852 prot_G01678 [chloroplast] + 0.0266649 prot_G01705 [chloroplast] + 0.00342562 prot_P56779 [chloroplast] + 0.00150243 prot_P56781 [chloroplast] + 0.0025454 prot_P56782 [chloroplast] + 0.00239724 prot_P56790 [chloroplast] + 0.00163125 prot_P60129 [chloroplast] + 0.00139477 prot_P61839 [chloroplast] + 0.00161446 prot_P62095 [chloroplast] + 0.00152104 prot_P62100 [chloroplast] + 0.00138054 prot_P62109 [chloroplast] + 0.00172321 prot_P62113 [chloroplast] → O2, oxygen [chloroplast] + 4 H+, proton [thylakoidLumen] + 2 Plastoquinol-9 [chloroplast]
   Genes: ATTaz_0_CG10250 and ATTaz_0_CG10360 and ATTaz_0_CG10850 and ATTaz_0_CG10860 and ATTaz_0_CG11200 and ATTaz_0_1G15460 and ATTaz_0_1G42060 and ATTaz_0_1G59500 and ATTaz_0_1G70150 and ATTaz_0_2G13910 and ATTaz_0_2G29660 and ATTaz_0_3G30370 and ATTaz_0_4G28460 and ATTaz_0_5G64940 and AtCg00070 and AtCg00080 and AtCg00220 and AtCg00300 and AtCg00550 and AtCg00560 and AtCg00570 and AtCg00580 and AtCg00690 and AtCg00700

579. photosystem II, EC 1.10.3.9
   2 H2O, water [chloroplast] + 4 H+, proton [chloroplast] + 4 Photon [chloroplast] + 2 Plastoquinone-9 [chloroplast] + 0.00851752 prot_G00277 [chloroplast] + 0.00847227 prot_G00279 [chloroplast] + 0.0043989 prot_G00287 [chloroplast] + 0.00585607 prot_G00307 [chloroplast] + 0.00411388 prot_G00566 [chloroplast] + 0.00354605 prot_G00567 [chloroplast] + 0.00334461 prot_G00915 [chloroplast] + 0.00721216 prot_G01119 [chloroplast] + 0.0106272 prot_G01304 [chloroplast] + 0.00340117 prot_G01583 [chloroplast] + 0.0170967 prot_G01597 [chloroplast] + 0.0118793 prot_G01643 [chloroplast] + 0.0266649 prot_G01705 [chloroplast] + 0.0114665 prot_G01724 [chloroplast] + 0.00342562 prot_P56779 [chloroplast] + 0.00150243 prot_P56781 [chloroplast] + 0.0025454 prot_P56782 [chloroplast] + 0.00239724 prot_P56790 [chloroplast] + 0.00163125 prot_P60129 [chloroplast] + 0.00139477 prot_P61839 [chloroplast] + 0.00161446 prot_P62095 [chloroplast] + 0.00152104 prot_P62100 [chloroplast] + 0.00138054 prot_P62109 [chloroplast] + 0.00172321 prot_P62113 [chloroplast] → O2, oxygen [chloroplast] + 4 H+, proton [thylakoidLumen] + 2 Plastoquinol-9 [chloroplast]
   Genes: ATTaz_0_CG10310 and ATTaz_0_CG10360 and ATTaz_0_CG10560 and ATTaz_0_CG11080 and ATTaz_0_CG11200 and ATTaz_0_1G15460 and ATTaz_0_1G42060 and ATTaz_0_1G59500 and ATTaz_0_1G70150 and ATTaz_0_2G13910 and ATTaz_0_2G29660 and ATTaz_0_3G30370 and ATTaz_0_4G28460 and ATTaz_0_5G64940 and AtCg00070 and AtCg00080 and AtCg00220 and AtCg00300 and AtCg00550 and AtCg00560 and AtCg00570 and AtCg00580 and AtCg00690 and AtCg00700

580. photosystem II, EC 1.10.3.9
   2 H2O, water [chloroplast] + 4 H+, proton [chloroplast] + 4 Photon [chloroplast] + 2 Plastoquinone-9 [chloroplast] + 0.00851752 prot_G00277 [chloroplast] + 0.00847227 prot_G00279 [chloroplast] + 0.0043989 prot_G00287 [chloroplast] + 0.00585607 prot_G00307 [chloroplast] + 0.00411388 prot_G00566 [chloroplast] + 0.00354605 prot_G00567 [chloroplast] + 0.00334461 prot_G00915 [chloroplast] + 0.00721216 prot_G01119 [chloroplast] + 0.0106272 prot_G01304 [chloroplast] + 0.00340117 prot_G01626 [chloroplast] + 0.0118793 prot_G01643 [chloroplast] + 0.00884852 prot_G01678 [chloroplast] + 0.0266649 prot_G01705 [chloroplast] + 0.0170967 prot_G01706 [chloroplast] + 0.00342562 prot_P56779 [chloroplast] + 0.00150243 prot_P56781 [chloroplast] + 0.0025454 prot_P56782 [chloroplast] + 0.00239724 prot_P56790 [chloroplast] + 0.00163125 prot_P60129 [chloroplast] + 0.00139477 prot_P61839 [chloroplast] + 0.00161446 prot_P62095 [chloroplast] + 0.00152104 prot_P62100 [chloroplast] + 0.00138054 prot_P62109 [chloroplast] + 0.00172321 prot_P62113 [chloroplast] → O2, oxygen [chloroplast] + 4 H+, proton [thylakoidLumen] + 2 Plastoquinol-9 [chloroplast]
   Genes: ATTaz_0_CG10250 and ATTaz_0_CG10360 and ATTaz_0_CG10710 and ATTaz_0_CG10990 and ATTaz_0_CG11200 and ATTaz_0_1G15460 and ATTaz_0_1G42060 and ATTaz_0_1G59500 and ATTaz_0_1G70150 and ATTaz_0_2G13910 and ATTaz_0_2G29660 and ATTaz_0_3G30370 and ATTaz_0_4G28460 and ATTaz_0_5G64940 and AtCg00070 and AtCg00080 and AtCg00220 and AtCg00300 and AtCg00550 and AtCg00560 and AtCg00570 and AtCg00580 and AtCg00690 and AtCg00700

581. photosystem II, EC 1.10.3.9
   2 H2O, water [chloroplast] + 4 H+, proton [chloroplast] + 4 Photon [chloroplast] + 2 Plastoquinone-9 [chloroplast] + 0.00851752 prot_G00277 [chloroplast] + 0.00847227 prot_G00279 [chloroplast] + 0.0043989 prot_G00287 [chloroplast] + 0.00585607 prot_G00307 [chloroplast] + 0.00411388 prot_G00566 [chloroplast] + 0.00354605 prot_G00567 [chloroplast] + 0.00334461 prot_G00915 [chloroplast] + 0.00721216 prot_G01119 [chloroplast] + 0.0106272 prot_G01304 [chloroplast] + 0.0170967 prot_G01589 [chloroplast] + 0.0118793 prot_G01643 [chloroplast] + 0.00884852 prot_G01678 [chloroplast] + 0.00340117 prot_G01683 [chloroplast] + 0.0266649 prot_G01705 [chloroplast] + 0.00342562 prot_P56779 [chloroplast] + 0.00150243 prot_P56781 [chloroplast] + 0.0025454 prot_P56782 [chloroplast] + 0.00239724 prot_P56790 [chloroplast] + 0.00163125 prot_P60129 [chloroplast] + 0.00139477 prot_P61839 [chloroplast] + 0.00161446 prot_P62095 [chloroplast] + 0.00152104 prot_P62100 [chloroplast] + 0.00138054 prot_P62109 [chloroplast] + 0.00172321 prot_P62113 [chloroplast] → O2, oxygen [chloroplast] + 4 H+, proton [thylakoidLumen] + 2 Plastoquinol-9 [chloroplast]
   Genes: ATTaz_0_CG10250 and ATTaz_0_CG10360 and ATTaz_0_CG10700 and ATTaz_0_CG11000 and ATTaz_0_CG11200 and ATTaz_0_1G15460 and ATTaz_0_1G42060 and ATTaz_0_1G59500 and ATTaz_0_1G70150 and ATTaz_0_2G13910 and ATTaz_0_2G29660 and ATTaz_0_3G30370 and ATTaz_0_4G28460 and ATTaz_0_5G64940 and AtCg00070 and AtCg00080 and AtCg00220 and AtCg00300 and AtCg00550 and AtCg00560 and AtCg00570 and AtCg00580 and AtCg00690 and AtCg00700

582. photosystem II, EC 1.10.3.9
   2 H2O, water [chloroplast] + 4 H+, proton [chloroplast] + 4 Photon [chloroplast] + 2 Plastoquinone-9 [chloroplast] + 0.00851752 prot_G00277 [chloroplast] + 0.00847227 prot_G00279 [chloroplast] + 0.0043989 prot_G00287 [chloroplast] + 0.00585607 prot_G00307 [chloroplast] + 0.00411388 prot_G00566 [chloroplast] + 0.00354605 prot_G00567 [chloroplast] + 0.00334461 prot_G00915 [chloroplast] + 0.00721216 prot_G01119 [chloroplast] + 0.0106272 prot_G01304 [chloroplast] + 0.00340117 prot_G01583 [chloroplast] + 0.0170967 prot_G01597 [chloroplast] + 0.0118793 prot_G01643 [chloroplast] + 0.00884852 prot_G01678 [chloroplast] + 0.0266649 prot_G01705 [chloroplast] + 0.00342562 prot_P56779 [chloroplast] + 0.00150243 prot_P56781 [chloroplast] + 0.0025454 prot_P56782 [chloroplast] + 0.00239724 prot_P56790 [chloroplast] + 0.00163125 prot_P60129 [chloroplast] + 0.00139477 prot_P61839 [chloroplast] + 0.00161446 prot_P62095 [chloroplast] + 0.00152104 prot_P62100 [chloroplast] + 0.00138054 prot_P62109 [chloroplast] + 0.00172321 prot_P62113 [chloroplast] → O2, oxygen [chloroplast] + 4 H+, proton [thylakoidLumen] + 2 Plastoquinol-9 [chloroplast]
   Genes: ATTaz_0_CG10250 and ATTaz_0_CG10360 and ATTaz_0_CG10560 and ATTaz_0_CG11080 and ATTaz_0_CG11200 and ATTaz_0_1G15460 and ATTaz_0_1G42060 and ATTaz_0_1G59500 and ATTaz_0_1G70150 and ATTaz_0_2G13910 and ATTaz_0_2G29660 and ATTaz_0_3G30370 and ATTaz_0_4G28460 and ATTaz_0_5G64940 and AtCg00070 and AtCg00080 and AtCg00220 and AtCg00300 and AtCg00550 and AtCg00560 and AtCg00570 and AtCg00580 and AtCg00690 and AtCg00700

583. photosystem II, EC 1.10.3.9
   2 H2O, water [chloroplast] + 4 H+, proton [chloroplast] + 4 Photon [chloroplast] + 2 Plastoquinone-9 [chloroplast] + 0.00847227 prot_G00279 [chloroplast] + 0.0043989 prot_G00287 [chloroplast] + 0.00585607 prot_G00307 [chloroplast] + 0.00411388 prot_G00566 [chloroplast] + 0.00354605 prot_G00567 [chloroplast] + 0.00863284 prot_G00585 [chloroplast] + 0.00334461 prot_G00915 [chloroplast] + 0.00721216 prot_G01119 [chloroplast] + 0.0106272 prot_G01304 [chloroplast] + 0.0170967 prot_G01589 [chloroplast] + 0.00340117 prot_G01624 [chloroplast] + 0.0118793 prot_G01643 [chloroplast] + 0.0266649 prot_G01705 [chloroplast] + 0.0114665 prot_G01724 [chloroplast] + 0.00342562 prot_P56779 [chloroplast] + 0.00150243 prot_P56781 [chloroplast] + 0.0025454 prot_P56782 [chloroplast] + 0.00239724 prot_P56790 [chloroplast] + 0.00163125 prot_P60129 [chloroplast] + 0.00139477 prot_P61839 [chloroplast] + 0.00161446 prot_P62095 [chloroplast] + 0.00152104 prot_P62100 [chloroplast] + 0.00138054 prot_P62109 [chloroplast] + 0.00172321 prot_P62113 [chloroplast] → O2, oxygen [chloroplast] + 4 H+, proton [thylakoidLumen] + 2 Plastoquinol-9 [chloroplast]
   Genes: ATTaz_0_CG10310 and ATTaz_0_CG10360 and ATTaz_0_CG10570 and ATTaz_0_CG10700 and ATTaz_0_CG11200 and ATTaz_0_1G42060 and ATTaz_0_1G59500 and ATTaz_0_1G70150 and ATTaz_0_2G13910 and ATTaz_0_2G29660 and ATTaz_0_2G29860 and ATTaz_0_3G30370 and ATTaz_0_4G28460 and ATTaz_0_5G64940 and AtCg00070 and AtCg00080 and AtCg00220 and AtCg00300 and AtCg00550 and AtCg00560 and AtCg00570 and AtCg00580 and AtCg00690 and AtCg00700

584. photosystem II, EC 1.10.3.9
   2 H2O, water [chloroplast] + 4 H+, proton [chloroplast] + 4 Photon [chloroplast] + 2 Plastoquinone-9 [chloroplast] + 0.00851752 prot_G00277 [chloroplast] + 0.00847227 prot_G00279 [chloroplast] + 0.0043989 prot_G00287 [chloroplast] + 0.00585607 prot_G00307 [chloroplast] + 0.00411388 prot_G00566 [chloroplast] + 0.00354605 prot_G00567 [chloroplast] + 0.00334461 prot_G00915 [chloroplast] + 0.00721216 prot_G01119 [chloroplast] + 0.0106272 prot_G01304 [chloroplast] + 0.0170967 prot_G01604 [chloroplast] + 0.00340117 prot_G01626 [chloroplast] + 0.0118793 prot_G01643 [chloroplast] + 0.0266649 prot_G01705 [chloroplast] + 0.0114665 prot_G01724 [chloroplast] + 0.00342562 prot_P56779 [chloroplast] + 0.00150243 prot_P56781 [chloroplast] + 0.0025454 prot_P56782 [chloroplast] + 0.00239724 prot_P56790 [chloroplast] + 0.00163125 prot_P60129 [chloroplast] + 0.00139477 prot_P61839 [chloroplast] + 0.00161446 prot_P62095 [chloroplast] + 0.00152104 prot_P62100 [chloroplast] + 0.00138054 prot_P62109 [chloroplast] + 0.00172321 prot_P62113 [chloroplast] → O2, oxygen [chloroplast] + 4 H+, proton [thylakoidLumen] + 2 Plastoquinol-9 [chloroplast]
   Genes: ATTaz_0_CG10310 and ATTaz_0_CG10360 and ATTaz_0_CG10710 and ATTaz_0_CG10850 and ATTaz_0_CG11200 and ATTaz_0_1G15460 and ATTaz_0_1G42060 and ATTaz_0_1G59500 and ATTaz_0_1G70150 and ATTaz_0_2G13910 and ATTaz_0_2G29660 and ATTaz_0_3G30370 and ATTaz_0_4G28460 and ATTaz_0_5G64940 and AtCg00070 and AtCg00080 and AtCg00220 and AtCg00300 and AtCg00550 and AtCg00560 and AtCg00570 and AtCg00580 and AtCg00690 and AtCg00700

585. photosystem II, EC 1.10.3.9
   2 H2O, water [chloroplast] + 4 H+, proton [chloroplast] + 4 Photon [chloroplast] + 2 Plastoquinone-9 [chloroplast] + 0.00851752 prot_G00277 [chloroplast] + 0.00847227 prot_G00279 [chloroplast] + 0.0043989 prot_G00287 [chloroplast] + 0.00585607 prot_G00307 [chloroplast] + 0.00411388 prot_G00566 [chloroplast] + 0.00354605 prot_G00567 [chloroplast] + 0.00334461 prot_G00915 [chloroplast] + 0.00721216 prot_G01119 [chloroplast] + 0.0106272 prot_G01304 [chloroplast] + 0.0170967 prot_G01589 [chloroplast] + 0.0118793 prot_G01643 [chloroplast] + 0.00340117 prot_G01676 [chloroplast] + 0.0266649 prot_G01705 [chloroplast] + 0.0114665 prot_G01724 [chloroplast] + 0.00342562 prot_P56779 [chloroplast] + 0.00150243 prot_P56781 [chloroplast] + 0.0025454 prot_P56782 [chloroplast] + 0.00239724 prot_P56790 [chloroplast] + 0.00163125 prot_P60129 [chloroplast] + 0.00139477 prot_P61839 [chloroplast] + 0.00161446 prot_P62095 [chloroplast] + 0.00152104 prot_P62100 [chloroplast] + 0.00138054 prot_P62109 [chloroplast] + 0.00172321 prot_P62113 [chloroplast] → O2, oxygen [chloroplast] + 4 H+, proton [thylakoidLumen] + 2 Plastoquinol-9 [chloroplast]
   Genes: ATTaz_0_CG10310 and ATTaz_0_CG10360 and ATTaz_0_CG10700 and ATTaz_0_CG10860 and ATTaz_0_CG11200 and ATTaz_0_1G15460 and ATTaz_0_1G42060 and ATTaz_0_1G59500 and ATTaz_0_1G70150 and ATTaz_0_2G13910 and ATTaz_0_2G29660 and ATTaz_0_3G30370 and ATTaz_0_4G28460 and ATTaz_0_5G64940 and AtCg00070 and AtCg00080 and AtCg00220 and AtCg00300 and AtCg00550 and AtCg00560 and AtCg00570 and AtCg00580 and AtCg00690 and AtCg00700

586. photosystem II, EC 1.10.3.9
   2 H2O, water [chloroplast] + 4 H+, proton [chloroplast] + 4 Photon [chloroplast] + 2 Plastoquinone-9 [chloroplast] + 0.00851752 prot_G00277 [chloroplast] + 0.00847227 prot_G00279 [chloroplast] + 0.0043989 prot_G00287 [chloroplast] + 0.00585607 prot_G00307 [chloroplast] + 0.00411388 prot_G00566 [chloroplast] + 0.00354605 prot_G00567 [chloroplast] + 0.00334461 prot_G00915 [chloroplast] + 0.00721216 prot_G01119 [chloroplast] + 0.0106272 prot_G01304 [chloroplast] + 0.00340117 prot_G01624 [chloroplast] + 0.0118793 prot_G01643 [chloroplast] + 0.0266649 prot_G01705 [chloroplast] + 0.0170967 prot_G01706 [chloroplast] + 0.0114665 prot_G01724 [chloroplast] + 0.00342562 prot_P56779 [chloroplast] + 0.00150243 prot_P56781 [chloroplast] + 0.0025454 prot_P56782 [chloroplast] + 0.00239724 prot_P56790 [chloroplast] + 0.00163125 prot_P60129 [chloroplast] + 0.00139477 prot_P61839 [chloroplast] + 0.00161446 prot_P62095 [chloroplast] + 0.00152104 prot_P62100 [chloroplast] + 0.00138054 prot_P62109 [chloroplast] + 0.00172321 prot_P62113 [chloroplast] → O2, oxygen [chloroplast] + 4 H+, proton [thylakoidLumen] + 2 Plastoquinol-9 [chloroplast]
   Genes: ATTaz_0_CG10310 and ATTaz_0_CG10360 and ATTaz_0_CG10570 and ATTaz_0_CG10990 and ATTaz_0_CG11200 and ATTaz_0_1G15460 and ATTaz_0_1G42060 and ATTaz_0_1G59500 and ATTaz_0_1G70150 and ATTaz_0_2G13910 and ATTaz_0_2G29660 and ATTaz_0_3G30370 and ATTaz_0_4G28460 and ATTaz_0_5G64940 and AtCg00070 and AtCg00080 and AtCg00220 and AtCg00300 and AtCg00550 and AtCg00560 and AtCg00570 and AtCg00580 and AtCg00690 and AtCg00700

587. photosystem II, EC 1.10.3.9
   2 H2O, water [chloroplast] + 4 H+, proton [chloroplast] + 4 Photon [chloroplast] + 2 Plastoquinone-9 [chloroplast] + 0.00851752 prot_G00277 [chloroplast] + 0.00847227 prot_G00279 [chloroplast] + 0.0043989 prot_G00287 [chloroplast] + 0.00585607 prot_G00307 [chloroplast] + 0.00411388 prot_G00566 [chloroplast] + 0.00354605 prot_G00567 [chloroplast] + 0.00334461 prot_G00915 [chloroplast] + 0.00721216 prot_G01119 [chloroplast] + 0.0106272 prot_G01304 [chloroplast] + 0.0170967 prot_G01597 [chloroplast] + 0.0118793 prot_G01643 [chloroplast] + 0.00340117 prot_G01683 [chloroplast] + 0.0266649 prot_G01705 [chloroplast] + 0.0114665 prot_G01724 [chloroplast] + 0.00342562 prot_P56779 [chloroplast] + 0.00150243 prot_P56781 [chloroplast] + 0.0025454 prot_P56782 [chloroplast] + 0.00239724 prot_P56790 [chloroplast] + 0.00163125 prot_P60129 [chloroplast] + 0.00139477 prot_P61839 [chloroplast] + 0.00161446 prot_P62095 [chloroplast] + 0.00152104 prot_P62100 [chloroplast] + 0.00138054 prot_P62109 [chloroplast] + 0.00172321 prot_P62113 [chloroplast] → O2, oxygen [chloroplast] + 4 H+, proton [thylakoidLumen] + 2 Plastoquinol-9 [chloroplast]
   Genes: ATTaz_0_CG10310 and ATTaz_0_CG10360 and ATTaz_0_CG10560 and ATTaz_0_CG11000 and ATTaz_0_CG11200 and ATTaz_0_1G15460 and ATTaz_0_1G42060 and ATTaz_0_1G59500 and ATTaz_0_1G70150 and ATTaz_0_2G13910 and ATTaz_0_2G29660 and ATTaz_0_3G30370 and ATTaz_0_4G28460 and ATTaz_0_5G64940 and AtCg00070 and AtCg00080 and AtCg00220 and AtCg00300 and AtCg00550 and AtCg00560 and AtCg00570 and AtCg00580 and AtCg00690 and AtCg00700

588. photosystem II, EC 1.10.3.9
   2 H2O, water [chloroplast] + 4 H+, proton [chloroplast] + 4 Photon [chloroplast] + 2 Plastoquinone-9 [chloroplast] + 0.00851752 prot_G00277 [chloroplast] + 0.00847227 prot_G00279 [chloroplast] + 0.0043989 prot_G00287 [chloroplast] + 0.00585607 prot_G00307 [chloroplast] + 0.00411388 prot_G00566 [chloroplast] + 0.00354605 prot_G00567 [chloroplast] + 0.00334461 prot_G00915 [chloroplast] + 0.00721216 prot_G01119 [chloroplast] + 0.0106272 prot_G01304 [chloroplast] + 0.0170967 prot_G01604 [chloroplast] + 0.00340117 prot_G01626 [chloroplast] + 0.0118793 prot_G01643 [chloroplast] + 0.00884852 prot_G01678 [chloroplast] + 0.0266649 prot_G01705 [chloroplast] + 0.00342562 prot_P56779 [chloroplast] + 0.00150243 prot_P56781 [chloroplast] + 0.0025454 prot_P56782 [chloroplast] + 0.00239724 prot_P56790 [chloroplast] + 0.00163125 prot_P60129 [chloroplast] + 0.00139477 prot_P61839 [chloroplast] + 0.00161446 prot_P62095 [chloroplast] + 0.00152104 prot_P62100 [chloroplast] + 0.00138054 prot_P62109 [chloroplast] + 0.00172321 prot_P62113 [chloroplast] → O2, oxygen [chloroplast] + 4 H+, proton [thylakoidLumen] + 2 Plastoquinol-9 [chloroplast]
   Genes: ATTaz_0_CG10250 and ATTaz_0_CG10360 and ATTaz_0_CG10710 and ATTaz_0_CG10850 and ATTaz_0_CG11200 and ATTaz_0_1G15460 and ATTaz_0_1G42060 and ATTaz_0_1G59500 and ATTaz_0_1G70150 and ATTaz_0_2G13910 and ATTaz_0_2G29660 and ATTaz_0_3G30370 and ATTaz_0_4G28460 and ATTaz_0_5G64940 and AtCg00070 and AtCg00080 and AtCg00220 and AtCg00300 and AtCg00550 and AtCg00560 and AtCg00570 and AtCg00580 and AtCg00690 and AtCg00700

589. photosystem II, EC 1.10.3.9
   2 H2O, water [chloroplast] + 4 H+, proton [chloroplast] + 4 Photon [chloroplast] + 2 Plastoquinone-9 [chloroplast] + 0.00851752 prot_G00277 [chloroplast] + 0.00847227 prot_G00279 [chloroplast] + 0.0043989 prot_G00287 [chloroplast] + 0.00585607 prot_G00307 [chloroplast] + 0.00411388 prot_G00566 [chloroplast] + 0.00354605 prot_G00567 [chloroplast] + 0.00334461 prot_G00915 [chloroplast] + 0.00721216 prot_G01119 [chloroplast] + 0.0106272 prot_G01304 [chloroplast] + 0.0170967 prot_G01589 [chloroplast] + 0.0118793 prot_G01643 [chloroplast] + 0.00340117 prot_G01676 [chloroplast] + 0.00884852 prot_G01678 [chloroplast] + 0.0266649 prot_G01705 [chloroplast] + 0.00342562 prot_P56779 [chloroplast] + 0.00150243 prot_P56781 [chloroplast] + 0.0025454 prot_P56782 [chloroplast] + 0.00239724 prot_P56790 [chloroplast] + 0.00163125 prot_P60129 [chloroplast] + 0.00139477 prot_P61839 [chloroplast] + 0.00161446 prot_P62095 [chloroplast] + 0.00152104 prot_P62100 [chloroplast] + 0.00138054 prot_P62109 [chloroplast] + 0.00172321 prot_P62113 [chloroplast] → O2, oxygen [chloroplast] + 4 H+, proton [thylakoidLumen] + 2 Plastoquinol-9 [chloroplast]
   Genes: ATTaz_0_CG10250 and ATTaz_0_CG10360 and ATTaz_0_CG10700 and ATTaz_0_CG10860 and ATTaz_0_CG11200 and ATTaz_0_1G15460 and ATTaz_0_1G42060 and ATTaz_0_1G59500 and ATTaz_0_1G70150 and ATTaz_0_2G13910 and ATTaz_0_2G29660 and ATTaz_0_3G30370 and ATTaz_0_4G28460 and ATTaz_0_5G64940 and AtCg00070 and AtCg00080 and AtCg00220 and AtCg00300 and AtCg00550 and AtCg00560 and AtCg00570 and AtCg00580 and AtCg00690 and AtCg00700

590. photosystem II, EC 1.10.3.9
   2 H2O, water [chloroplast] + 4 H+, proton [chloroplast] + 4 Photon [chloroplast] + 2 Plastoquinone-9 [chloroplast] + 0.00851752 prot_G00277 [chloroplast] + 0.00847227 prot_G00279 [chloroplast] + 0.0043989 prot_G00287 [chloroplast] + 0.00585607 prot_G00307 [chloroplast] + 0.00411388 prot_G00566 [chloroplast] + 0.00354605 prot_G00567 [chloroplast] + 0.00334461 prot_G00915 [chloroplast] + 0.00721216 prot_G01119 [chloroplast] + 0.0106272 prot_G01304 [chloroplast] + 0.00340117 prot_G01624 [chloroplast] + 0.0118793 prot_G01643 [chloroplast] + 0.00884852 prot_G01678 [chloroplast] + 0.0266649 prot_G01705 [chloroplast] + 0.0170967 prot_G01706 [chloroplast] + 0.00342562 prot_P56779 [chloroplast] + 0.00150243 prot_P56781 [chloroplast] + 0.0025454 prot_P56782 [chloroplast] + 0.00239724 prot_P56790 [chloroplast] + 0.00163125 prot_P60129 [chloroplast] + 0.00139477 prot_P61839 [chloroplast] + 0.00161446 prot_P62095 [chloroplast] + 0.00152104 prot_P62100 [chloroplast] + 0.00138054 prot_P62109 [chloroplast] + 0.00172321 prot_P62113 [chloroplast] → O2, oxygen [chloroplast] + 4 H+, proton [thylakoidLumen] + 2 Plastoquinol-9 [chloroplast]
   Genes: ATTaz_0_CG10250 and ATTaz_0_CG10360 and ATTaz_0_CG10570 and ATTaz_0_CG10990 and ATTaz_0_CG11200 and ATTaz_0_1G15460 and ATTaz_0_1G42060 and ATTaz_0_1G59500 and ATTaz_0_1G70150 and ATTaz_0_2G13910 and ATTaz_0_2G29660 and ATTaz_0_3G30370 and ATTaz_0_4G28460 and ATTaz_0_5G64940 and AtCg00070 and AtCg00080 and AtCg00220 and AtCg00300 and AtCg00550 and AtCg00560 and AtCg00570 and AtCg00580 and AtCg00690 and AtCg00700

591. photosystem II, EC 1.10.3.9
   2 H2O, water [chloroplast] + 4 H+, proton [chloroplast] + 4 Photon [chloroplast] + 2 Plastoquinone-9 [chloroplast] + 0.00851752 prot_G00277 [chloroplast] + 0.00847227 prot_G00279 [chloroplast] + 0.0043989 prot_G00287 [chloroplast] + 0.00585607 prot_G00307 [chloroplast] + 0.00411388 prot_G00566 [chloroplast] + 0.00354605 prot_G00567 [chloroplast] + 0.00334461 prot_G00915 [chloroplast] + 0.00721216 prot_G01119 [chloroplast] + 0.0106272 prot_G01304 [chloroplast] + 0.0170967 prot_G01597 [chloroplast] + 0.0118793 prot_G01643 [chloroplast] + 0.00884852 prot_G01678 [chloroplast] + 0.00340117 prot_G01683 [chloroplast] + 0.0266649 prot_G01705 [chloroplast] + 0.00342562 prot_P56779 [chloroplast] + 0.00150243 prot_P56781 [chloroplast] + 0.0025454 prot_P56782 [chloroplast] + 0.00239724 prot_P56790 [chloroplast] + 0.00163125 prot_P60129 [chloroplast] + 0.00139477 prot_P61839 [chloroplast] + 0.00161446 prot_P62095 [chloroplast] + 0.00152104 prot_P62100 [chloroplast] + 0.00138054 prot_P62109 [chloroplast] + 0.00172321 prot_P62113 [chloroplast] → O2, oxygen [chloroplast] + 4 H+, proton [thylakoidLumen] + 2 Plastoquinol-9 [chloroplast]
   Genes: ATTaz_0_CG10250 and ATTaz_0_CG10360 and ATTaz_0_CG10560 and ATTaz_0_CG11000 and ATTaz_0_CG11200 and ATTaz_0_1G15460 and ATTaz_0_1G42060 and ATTaz_0_1G59500 and ATTaz_0_1G70150 and ATTaz_0_2G13910 and ATTaz_0_2G29660 and ATTaz_0_3G30370 and ATTaz_0_4G28460 and ATTaz_0_5G64940 and AtCg00070 and AtCg00080 and AtCg00220 and AtCg00300 and AtCg00550 and AtCg00560 and AtCg00570 and AtCg00580 and AtCg00690 and AtCg00700

592. photosystem II, EC 1.10.3.9
   2 H2O, water [chloroplast] + 4 H+, proton [chloroplast] + 4 Photon [chloroplast] + 2 Plastoquinone-9 [chloroplast] + 0.00851752 prot_G00277 [chloroplast] + 0.00847227 prot_G00279 [chloroplast] + 0.0043989 prot_G00287 [chloroplast] + 0.00585607 prot_G00307 [chloroplast] + 0.00411388 prot_G00566 [chloroplast] + 0.00354605 prot_G00567 [chloroplast] + 0.00334461 prot_G00915 [chloroplast] + 0.00721216 prot_G01119 [chloroplast] + 0.0106272 prot_G01304 [chloroplast] + 0.0170967 prot_G01604 [chloroplast] + 0.00340117 prot_G01624 [chloroplast] + 0.0118793 prot_G01643 [chloroplast] + 0.0266649 prot_G01705 [chloroplast] + 0.0114665 prot_G01724 [chloroplast] + 0.00342562 prot_P56779 [chloroplast] + 0.00150243 prot_P56781 [chloroplast] + 0.0025454 prot_P56782 [chloroplast] + 0.00239724 prot_P56790 [chloroplast] + 0.00163125 prot_P60129 [chloroplast] + 0.00139477 prot_P61839 [chloroplast] + 0.00161446 prot_P62095 [chloroplast] + 0.00152104 prot_P62100 [chloroplast] + 0.00138054 prot_P62109 [chloroplast] + 0.00172321 prot_P62113 [chloroplast] → O2, oxygen [chloroplast] + 4 H+, proton [thylakoidLumen] + 2 Plastoquinol-9 [chloroplast]
   Genes: ATTaz_0_CG10310 and ATTaz_0_CG10360 and ATTaz_0_CG10570 and ATTaz_0_CG10850 and ATTaz_0_CG11200 and ATTaz_0_1G15460 and ATTaz_0_1G42060 and ATTaz_0_1G59500 and ATTaz_0_1G70150 and ATTaz_0_2G13910 and ATTaz_0_2G29660 and ATTaz_0_3G30370 and ATTaz_0_4G28460 and ATTaz_0_5G64940 and AtCg00070 and AtCg00080 and AtCg00220 and AtCg00300 and AtCg00550 and AtCg00560 and AtCg00570 and AtCg00580 and AtCg00690 and AtCg00700

593. photosystem II, EC 1.10.3.9
   2 H2O, water [chloroplast] + 4 H+, proton [chloroplast] + 4 Photon [chloroplast] + 2 Plastoquinone-9 [chloroplast] + 0.00851752 prot_G00277 [chloroplast] + 0.00847227 prot_G00279 [chloroplast] + 0.0043989 prot_G00287 [chloroplast] + 0.00585607 prot_G00307 [chloroplast] + 0.00411388 prot_G00566 [chloroplast] + 0.00354605 prot_G00567 [chloroplast] + 0.00334461 prot_G00915 [chloroplast] + 0.00721216 prot_G01119 [chloroplast] + 0.0106272 prot_G01304 [chloroplast] + 0.0170967 prot_G01597 [chloroplast] + 0.0118793 prot_G01643 [chloroplast] + 0.00340117 prot_G01676 [chloroplast] + 0.0266649 prot_G01705 [chloroplast] + 0.0114665 prot_G01724 [chloroplast] + 0.00342562 prot_P56779 [chloroplast] + 0.00150243 prot_P56781 [chloroplast] + 0.0025454 prot_P56782 [chloroplast] + 0.00239724 prot_P56790 [chloroplast] + 0.00163125 prot_P60129 [chloroplast] + 0.00139477 prot_P61839 [chloroplast] + 0.00161446 prot_P62095 [chloroplast] + 0.00152104 prot_P62100 [chloroplast] + 0.00138054 prot_P62109 [chloroplast] + 0.00172321 prot_P62113 [chloroplast] → O2, oxygen [chloroplast] + 4 H+, proton [thylakoidLumen] + 2 Plastoquinol-9 [chloroplast]
   Genes: ATTaz_0_CG10310 and ATTaz_0_CG10360 and ATTaz_0_CG10560 and ATTaz_0_CG10860 and ATTaz_0_CG11200 and ATTaz_0_1G15460 and ATTaz_0_1G42060 and ATTaz_0_1G59500 and ATTaz_0_1G70150 and ATTaz_0_2G13910 and ATTaz_0_2G29660 and ATTaz_0_3G30370 and ATTaz_0_4G28460 and ATTaz_0_5G64940 and AtCg00070 and AtCg00080 and AtCg00220 and AtCg00300 and AtCg00550 and AtCg00560 and AtCg00570 and AtCg00580 and AtCg00690 and AtCg00700